One subsystem of Model Exported from COBRA Toolbox (emilpaulitz/PCM), a genome-scale metabolic model of an organism or community that the file does not name: 6 reactions and 2 genes.

reaction | equation | compartment | EC | gene rule | PMID
ent-copalyl-diphosphate lyase | 3 H+, proton + Geranylgeranyl_diphosphate + 28.708 prot_Q38802 => ent-Copalyl diphosphate | chloroplast | 5.5.1.13 | At4g02780 | -
ent-copalyl-diphosphate diphosphate-lyase | ent-Copalyl diphosphate + 1140.23 prot_Q9SAK2 => Diphosphate, Pyrophosphate + 3 H+, proton + ent-Kaurene | chloroplast | 4.2.3.19 | At1g79460 | -
9alpha-copalyl-diphosphate lyase (decyclizing) | 3 H+, proton + Geranylgeranyl_diphosphate + 0.44804 prot_standard => 9alpha-Copalyl diphosphate | chloroplast | 5.5.1.14 | - | -
9alpha-copalyl-diphosphate diphosphate-lyase (9beta-pimara-7,15-diene-forming) | 9alpha-Copalyl diphosphate + 0.44804 prot_standard => Diphosphate, Pyrophosphate + 3 H+, proton + 9beta-Pimara-7,15-diene | chloroplast | 4.2.3.35 | - | -
ent-copalyl-diphosphate diphosphate-lyase [ent-sandaracopimara-8(14),15-diene-forming] | ent-Copalyl diphosphate + 0.44804 prot_standard => Diphosphate, Pyrophosphate + 3 H+, proton + (+)-Sandaracopimaradiene | chloroplast | 4.2.3.29 | - | -
ent-copalyl-diphosphate diphosphate-lyase (cyclizing, ent-isokaurene-forming) | ent-Copalyl diphosphate + 0.44804 prot_standard => Diphosphate, Pyrophosphate + 3 H+, proton + ent-Isokaurene | chloroplast | 4.2.3.103 | - | -

Genes: At4g02780, At1g79460

Subsystem: Diterpenoid biosynthesis